p_simiae_model_glucose_min (gestrellaa/p_simiae_modeling): molybdenum cofactor biosynthesis
Organism: an organism or community that the file does not name
6 reactions and 7 genes.
The model file names no subsystems; reactions are grouped by the subsystem or pathway that their identifiers have in BiGG, VMH, KEGG or MetaCyc, so a group may be only a fragment of its pathway.

1. ATP phosphohydrolase (molybdate-importing) (rxn05619_c0), EC 3.6.3.29
   H2O [cytosol] + ATP [cytosol] + Molybdate [extracellular space] → ADP [cytosol] + Phosphate [cytosol] + H+ [cytosol] + Molybdate [cytosol]
   Genes: gene-AC1VVY_RS15105

2. adenylyl-molybdopterin:molybdate molybdate transferase (AMP-forming) (rxn16583_c0), EC 2.10.1.1
   H+ + Molybdate + 5'-O-{[({[(5aR,8R,9aR)-2-amino-4-oxo-6-sulfanyl-7-sulfido-3,5,5a,8,9a,10-hexahydro-4H-pyrano[3,2-g]pteridin-8-yl]methoxy}phosphinato)oxy]phosphinato}adenosine → H2O + AMP + Mo-molybdopterin  (cytosol)
   Genes: gene-AC1VVY_RS09555 and gene-AC1VVY_RS16720

3. [c0] (rxn45996_c0), EC 4.6.1.17
   H2O + (8S)-3',8-cyclo-7,8-dihydroguanosine 5'-triphosphate ⇌ PPi + 8-amino-2,12,12-trihydroxy-4,4a,5a,6,9,10,11,11a,12,12a-decahydro-[1,3,2]dioxaphosphinino[4',5':5,6]pyrano[3,2-g]pteridine 2-oxide  (cytosol)
   Genes: gene-AC1VVY_RS05770

4. [c0] (rxn41896_c0), EC 2.8.1.12
   H2O + 8-amino-2,12,12-trihydroxy-4,4a,5a,6,9,10,11,11a,12,12a-decahydro-[1,3,2]dioxaphosphinino[4',5':5,6]pyrano[3,2-g]pteridine 2-oxide + 2 Thiocarboxylated-MPT-synthases ⇌ 4 H+ + Molybdopterin + 2 C-terminal Gly-Gly residue  (cytosol)
   Genes: gene-AC1VVY_RS05780

5. thiocarboxylated molybdopterin synthase:cyclic pyranopterin monophosphate sulfurtransferase (rxn24830_c0), EC 2.8.1.12
   Molybdopterin + 2 MPT-Synthases [c0] → H2O + 8-amino-2,12,12-trihydroxy-4,4a,5a,6,9,10,11,11a,12,12a-decahydro-[1,3,2]dioxaphosphinino[4',5':5,6]pyrano[3,2-g]pteridine 2-oxide + 2 Thiocarboxylated-MPT-synthases  (cytosol)
   Genes: gene-AC1VVY_RS05780

6. adenylyltransferase and sulfurtransferase MOCS3 (rxn21729_c0), EC 2.7.7.80
   PPi + Carboxyadenylated-MPT-synthases → ATP + MPT-Synthases [c0]  (cytosol)
   Genes: gene-AC1VVY_RS04520 and gene-AC1VVY_RS21970